One subsystem of filtered-Reactions.tbl (DriesClose/Validation-PaRMMoSaHN), a genome-scale metabolic model of an organism or community that the file does not name: 8 reactions and 5 genes.

1. L-homocysteine hydrogen-sulfide-lyase (deaminating; 2-oxobutanoate-forming), EC 4.4.1.2
   H2O + Homocysteine → H+ + NH3 + 2-Oxobutyrate + H2S  (cytosol)
   Genes: MAHDIM_00730 or MAHDIM_04655 or MAHDIM_11165

2. L-serine hydro-lyase (adding hydrogen sulfide, L-cysteine-forming), EC 4.2.1.22, 4.2.1.21
   H+ + L-Serine + H2S ⇌ H2O + L-Cysteine  (cytosol)
   Genes: MAHDIM_02975 or MAHDIM_04660

3. L-Cysteine hydrogen-sulfide-lyase (deaminating; pyruvate-forming), EC 4.4.1.1, 4.2.1.15
   H2O + L-Cysteine → H+ + Pyruvate + NH3 + H2S  (cytosol)
   Genes: MAHDIM_00730 or MAHDIM_04655 or MAHDIM_11165

4. L-homocysteine hydrogen-sulfide-lyase, EC 4.4.1.2
   Homocysteine ⇌ H+ + H2S + 2-Aminobut-2-enoate  (cytosol)
   Genes: MAHDIM_00730 or MAHDIM_04655 or MAHDIM_11165

5. 2-Aminobut-2-enoate aminohydrolase (spontaneous), EC 4.4.1.1, 4.2.1.15
   H2O + 2-Aminobut-2-enoate → NH3 + 2-Oxobutyrate  (cytosol)
   Genes: MAHDIM_00730 or MAHDIM_04655 or MAHDIM_11165

6. L-Serine hydro-lyase (adding homocysteine), EC 4.2.1.22, 4.2.1.21
   L-Serine + Homocysteine ⇌ H2O + Cystathionine  (cytosol)
   Genes: MAHDIM_02975 or MAHDIM_04660

7. L-Serine hydro-lyase (adding homocysteine), EC 4.2.1.22, 4.2.1.21
   L-Serine + Selenohomocysteine ⇌ H2O + Selenocystathionine  (cytosol)
   Genes: MAHDIM_02975 or MAHDIM_04660

8. L-serine hydro-lyase (adding homocysteine; L-cystathionine-forming), EC 4.2.1.22, 4.2.1.21
   L-Serine + Homocysteine ⇌ H2O + (2R)-2-azaniumyl-4-{[(2R)-2-azaniumyl-2-carboxylatoethyl]sulfanyl}butanoate  (cytosol)
   Genes: MAHDIM_02975 or MAHDIM_04660

Subsystem: hydrogen sulfide biosynthesis II (mammalian)